Tetrahydrobiopterin metabolism in Salmonella enterica subsp enterica serovar Typhi str P stx 12
Subsystem of AGORA2 Salmonella enterica subsp enterica serovar Typhi str P stx 12, a genome-scale metabolic model of Salmonella enterica subsp enterica serovar Typhi str P stx 12, version 2.01. It holds 3 reactions and 2 genes.

1. 6, 7-Dihydropteridine Reductase (DHPR), EC 1.5.1.34
   6,7-dihydrobiopterin + H+ + NADH -> NAD+ + 5,6,7,8-tetrahydrobiopterin  (cytosol)
   Genes: STBHUCCB_RS11685

2. GTP Cyclohydrolase I (GTPCI), EC 3.5.4.16
   GTP + H2O -> 7,8-dihydroneopterin 3-triphosphate(4-) + Formate + H+  (cytosol)
   Genes: 1132507.4.718_1.peg

3. NADPH:6, 7-Dihydropteridine Oxidoreductase Ec:1.5.1.34 (r0398)
   6,7-dihydrobiopterin + H+ + NADPH -> NADP+ + 5,6,7,8-tetrahydrobiopterin  (cytosol)
   Genes: STBHUCCB_RS11685

Genes: STBHUCCB_RS11685, 1132507.4.718_1.peg